Valine, leucine, and isoleucine metabolism in an organism or community that the file does not name
Subsystem of Methylacidiphylum fumariolicum Pic - GEMv1.0.2 (asaldivar93/teaching_m_models), a genome-scale metabolic model of an organism or community that the file does not name. It holds 12 reactions and 11 genes.
The model file names no subsystems; reactions are grouped by the subsystem or pathway that their identifiers have in BiGG, VMH, KEGG or MetaCyc, so a group may be only a fragment of its pathway.

1. 3-isopropylmalate dehydrogenase (IPMD), EC 1.1.1.85
   NAD+ + (2R,3S)-3-isopropylmalate -> CO2 + NADH + 4-methyl-2-oxopentanoate  (cytosol)
   Genes: leuB [KZZ20_RS07025]
   Rhea 32272; KEGG R10052; MetaNetX MNXR113436

2. Leucine transaminase (irreversible) (LEUTAi), EC 2.6.1.42, 2.6.1.6
   L-leucine + 2-oxoglutarate <-> L-glutamate + 4-methyl-2-oxopentanoate  (cytosol)
   Genes: ilvE [KZZ20_RS00795]
   Rhea 18324; KEGG R01090; MetaNetX MNXR192686

3. Isoleucine transaminase (ILETA), EC 2.6.1.42
   L-glutamate + (3S)-3-methyl-2-oxopentanoate <-> L-isoleucine + 2-oxoglutarate  (cytosol)
   Genes: ilvE [KZZ20_RS00795]
   Rhea 24804; KEGG R02199; MetaNetX MNXR190730

4. Valine transaminase (VALTA), EC 2.6.1.42
   L-valine + 2-oxoglutarate <-> L-glutamate + 3-methyl-2-oxobutanoate  (cytosol)
   Genes: ilvE [KZZ20_RS00795]
   Rhea 24816; KEGG R01214; MetaNetX MNXR96230

5. 2-isopropylmalate synthase (IPPS), EC 2.3.3.13
   acetyl-CoA + H2O + 3-methyl-2-oxobutanoate <-> CoA + H+ + (2S)-2-isopropylmalate  (cytosol)
   Genes: KZZ20_RS07605
   Rhea 21525; KEGG R01213; MetaNetX MNXR188277

6. 3-isopropylmalate dehydratase (IPPMIa), EC 4.2.1.33
   (2R,3S)-3-isopropylmalate <-> (2S)-2-isopropylmalate  (cytosol)
   Genes: KZZ20_RS09040 or KZZ20_RS07030
   Rhea 10679; KEGG R04001; MetaNetX MNXR113536

7. Acetolactate synthase (ACLS), EC 2.2.1.6
   H+ + 2 pyruvate -> CO2 + (S)-2-acetolactate  (cytosol)
   Genes: KZZ20_RS03310 or ilvB [KZZ20_RS05005] or ilvN [KZZ20_RS07615]
   Rhea 20504.0; KEGG R00226; MetaNetX MNXR146819

8. Ketol-acid reductoisomerase (2,3-dihydroxy-3-methylbutanoate) (KARA1), EC 1.1.1.86
   NADPH + H+ + (S)-2-acetolactate -> (2R)-2,3-dihydroxy-3-methylbutanoate + NADP+  (cytosol)
   Genes: ilvC [KZZ20_RS07610]
   Rhea 22071; KEGG R04439; MetaNetX MNXR173045

9. Dihydroxy-acid dehydratase (2,3-dihydroxy-3-methylbutanoate) (DHAD1), EC 4.2.1.9
   (2R)-2,3-dihydroxy-3-methylbutanoate -> H2O + 3-methyl-2-oxobutanoate  (cytosol)
   Genes: ilvD [KZZ20_RS00235]
   Rhea 24810; KEGG R04441; MetaNetX MNXR97358

10. Dihydroxy-acid dehydratase (2,3-dihydroxy-3-methylpentanoate) (DHAD2), EC 4.2.1.9
   (R)-2,3-dihydroxy-3-methylpentanoate <-> H2O + (3S)-3-methyl-2-oxopentanoate  (cytosol)
   Genes: ilvD [KZZ20_RS00235]
   Rhea 27695; KEGG R05070; MetaNetX MNXR190908

11. Isovaleryl CoA synthetase (IVCS), EC 6.2.1.1
   ATP + CoA + 3-methylbutanoate <-> AMP + 3-methylbutanoyl-CoA + diphosphate  (cytosol)
   Genes: acs [KZZ20_RS00640]
   MetaNetX MNXR195421

12. 2-aceto-2-hydroxybutanoate synthase (ACHBS), EC 2.2.1.6
   H+ + pyruvate + 2-oxobutanoate <-> CO2 + (S)-2-aceto-2-hydroxybutanoate  (cytosol)
   Genes: KZZ20_RS03310 or ilvB [KZZ20_RS05005] or ilvN [KZZ20_RS07615]
   Rhea 27655; KEGG R08648; MetaNetX MNXR151587

Genes: leuB, KZZ20_RS09040, KZZ20_RS07030, KZZ20_RS03310, ilvB, ilvN, ilvC, KZZ20_RS07605, ilvD, acs, ilvE